Dietary fiber binding in Homo sapiens
Subsystem of blankName (saracardoso/Metabolic_Models), a genome-scale metabolic model of Homo sapiens. It holds 12 reactions.

reaction | equation | compartment | EC | gene rule | PMID
Binding of Betaglucans with Glycocholate | glycocholate + Beta-Glucans => Beta Glucan-Glycocholate Complex | extracellular | - | - | 19119839, 19337540, 17251929 Closed in the default model.
Binding of Betaglucans with Taurocholate | taurocholate + Beta-Glucans => Beta Glucan-Taurocholic Acid Complex | extracellular | - | - | 19119839, 19337540, 17251929 Closed in the default model.
Binding of Betaglucans with Taurodeoxycholate | Beta-Glucans + taurodeoxycholate => Beta Glucan-Taurodeoxycholic Acid Complex | extracellular | - | - | 19119839, 19337540, 17251929 Closed in the default model.
Binding of Guar Gums with Deoxyxholic Acid | 3alpha,12alpha-dihydroxy-5beta-cholanate + Gums => Guar Gum-Deoxyxholic Acid Complex | extracellular | - | - | 21611850, 7825524 Closed in the default model.
Binding of Guar Gums with Glycocholate | glycocholate + Gums => Guar Gum-Glycocholate Complex | extracellular | - | - | 21611850, 7825524 Closed in the default model.
Binding of Guar Gums with Taurocholate | taurocholate + Gums => Guar Gum-Taurocholic Acid Complex | extracellular | - | - | 21611850, 7825524 Closed in the default model.
Binding of Pectins with Deoxycholic Acid | H+ + 3alpha,12alpha-dihydroxy-5beta-cholanate + Pectin => Pectin-Deoxycholic Acid Complex | extracellular | - | - | 16925468, 12537466, 9808647 Closed in the default model.
Binding of Pectins with Glycocholate | glycocholate + H+ + Pectin => Pectin-Glycocholate Complex | extracellular | - | - | 16925468, 12537466, 9808647 Closed in the default model.
Binding of Pectins with Taurocholate | H+ + taurocholate + Pectin => Pectin-Taurocholic Acid Complex | extracellular | - | - | 16925468, 12537466, 9808647 Closed in the default model.
Binding of Psyllium with Glycocholate | glycocholate + Psyllium => Psillium-Glycocholic Acid Complex | extracellular | - | - | - Closed in the default model.
Binding of Psyllium with Taurocholate | taurocholate + Psyllium => Psyllium-Taurocholic Acid Complex | extracellular | - | - | - Closed in the default model.
Binding of Psyllium with Taurodeoxycholate | taurodeoxycholate + Psyllium => Psyllium-Taurodeoxycholic Acid Complex | extracellular | - | - | - Closed in the default model.